Transport, Outer Membrane in an organism or community that the file does not name
Subsystem of SRR9220051.asm1 (Gibbons-Lab/2021_microbiome_course_data), a genome-scale metabolic model of an organism or community that the file does not name. It holds 94 reactions and 27 genes.
The model file names no subsystems; reactions are grouped by the subsystem or pathway that their identifiers have in BiGG, VMH, KEGG or MetaCyc, so a group may be only a fragment of its pathway.

- 1,4-alpha-D-glucan [extracellular space] → 1,4-alpha-D-glucan [periplasm]. 1,4-alpha-D-glucan transport via diffusion (extracellular to periplasm) irreversible (EC 2.4.1.161), encoded by k141_230_12. MetaNetX MNXR94694.
- 2,5-diketo-D-gluconate [extracellular space] ⇌ 2,5-diketo-D-gluconate [periplasm]. 2 5 diketo D gluconate transport via diffusion  extracellular to periplasm, no gene assigned.
- 2-Dehydro-D-gluconate [extracellular space] ⇌ 2-Dehydro-D-gluconate [periplasm]. Ketogluconate transport via diffusion  extracellular to periplasm, no gene assigned. MetaNetX MNXR94791.
- 3-Methylbutanoic acid [extracellular space] ⇌ 3-Methylbutanoic acid [periplasm]. 3-methylbutanoic acid transport via diffusion (extracellular to periplasm), no gene assigned. MetaNetX MNXR94918.
- 3-Oxoadipate [extracellular space] ⇌ 3-Oxoadipate [periplasm]. 3OXOADPt LPAREN ex RPAREN, no gene assigned. MetaNetX MNXR94968.
- 4-aminobenzoyl-glutamate [extracellular space] ⇌ 4-aminobenzoyl-glutamate [periplasm]. P-aminobenzoyl glutamate transport via diffusion (extracellular to periplasm), encoded by k141_101_25 or k141_18_21 or k141_236_1 or k141_258_20.
- 4 Oxopentanoate [extracellular space] ⇌ 4 Oxopentanoate [periplasm]. 4 Oxopentanoate transport via diffusion, no gene assigned.
- 6 acetylthiohexanoic acid [extracellular space] → 6 acetylthiohexanoic acid [periplasm]. 6 acetylthiohexanoic acid transport via diffusion  extracellular to periplasm, no gene assigned.
- N-Acetylneuraminate [extracellular space] ⇌ N-Acetylneuraminate [periplasm]. N-acetylneuraminate transport via diffusion (extracellular to periplasm), encoded by k141_101_25 or k141_163_17 or k141_18_21. Rhea 28991, 28992; MetaNetX MNXR95292.
- Adenosine [extracellular space] ⇌ Adenosine [periplasm]. Adenosine transport via diffusion (extracellular to periplasm), encoded by k141_245_2. MetaNetX MNXR95460.
- (2R,4S)-2-methyl-2,3,3,4-tetrahydroxytetrahydrofuran [extracellular space] ⇌ (2R,4S)-2-methyl-2,3,3,4-tetrahydroxytetrahydrofuran [periplasm]. Ai2 transport, outer membrane, encoded by k141_101_25 or k141_18_21 or k141_236_1 or k141_258_20.
- L alaninylhistidine [extracellular space] ⇌ L alaninylhistidine [periplasm]. L Alaninylhistidine transport via diffusion  extracellular to periplasm, no gene assigned.
- L alaninylleucine [extracellular space] ⇌ L alaninylleucine [periplasm]. L Alaninylleucine transport via diffusion  extracellular to periplasm, no gene assigned.
- L alaninylthreonine [extracellular space] ⇌ L alaninylthreonine [periplasm]. L Alaninylthreonine transport via diffusion  extracellular to periplasm, no gene assigned.
- L alaninyltryptophan [extracellular space] ⇌ L alaninyltryptophan [periplasm]. L Alaninyltryptophan transport via diffusion  extracellular to periplasm, no gene assigned.
- Ampicillin [extracellular space] ⇌ Ampicillin [periplasm]. Ampicilin transport  extracellular, no gene assigned.
- Arsenate [extracellular space] ⇌ Arsenate [periplasm]. Arsenate transporter (extracellular to periplasm), no gene assigned. MetaNetX MNXR96076.
- Benzyl alcohol [periplasm] ⇌ Benzyl alcohol [extracellular space]. Benzyl alcohol transport via diffusion (extraorganism to periplasm), no gene assigned. MetaNetX MNXR96361.
- Benzoate [extracellular space] ⇌ Benzoate [periplasm]. Benzoate transport via diffusion (extracellular to periplasm), no gene assigned. Rhea 32811, 32812; MetaNetX MNXR96370.
- L-Carnosine [extracellular space] ⇌ L-Carnosine [periplasm]. L Carnosine transport via diffusion  extracellular to periplasm, no gene assigned.
- Catechol [extracellular space] ⇌ Catechol [periplasm]. Catechol transport via diffusion  extracellular to periplasm, no gene assigned. MetaNetX MNXR96459.
- Chloramphenicol [periplasm] + H+ [periplasm] → Chloramphenicol [extracellular space] + H+ [cytosol]. Chloramphenicol transport via TolC system, encoded by (k141_134_11 and k141_252_17 and k141_65_41) or (k141_151_10 and k141_252_17 and k141_252_18) or (k141_252_17 and k141_252_18 and k141_65_41) or (k141_77_28 and k141_77_29 and k141_77_30). MetaNetX MNXR96809.
- Carbon monoxide [extracellular space] ⇌ Carbon monoxide [periplasm]. Co transport via diffusion (extracellular to periplasm), spontaneous (no gene). MetaNetX MNXR96863.
- Coprogen [extracellular space] + H+ [periplasm] → Coprogen [periplasm] + H+ [cytosol]. Coprogen transport via ton system (extracellular), encoded by (k141_125_18 and k141_125_19 and k141_165_8) or (k141_125_18 and k141_125_19 and k141_165_8 and k141_209_43). MetaNetX MNXR96875.
- Creatine cytosol [extracellular space] ⇌ Creatine cytosol [periplasm]. Creatine transport via diffusion  extracellular to periplasm, no gene assigned.
- Copper [extracellular space] + H+ [periplasm] → Copper [periplasm] + H+ [cytosol]. Cupper transport via ton system  extracellular, encoded by k141_125_18 and k141_125_19.
- Deoxyadenosine [extracellular space] ⇌ Deoxyadenosine [periplasm]. Deoxyadenosine transport via diffusion (extracellular to periplasm), encoded by k141_245_2. MetaNetX MNXR97081.
- Deoxycytidine [extracellular space] ⇌ Deoxycytidine [periplasm]. Deoxycytidine transport via diffusion (extracellular to periplasm), encoded by k141_245_2. MetaNetX MNXR97208.
- Dodecanoate (n-C12:0) [extracellular space] → Dodecanoate (n-C12:0) [periplasm]. Fatty acid (dodecanoate) transport via facilitated irreversible diffusion (extracellular to periplasm), encoded by k141_101_160. MetaNetX MNXR97211.
- D-Ornithine [extracellular space] ⇌ D-Ornithine [periplasm]. D ornithine transport via diffusion  extracellular to periplasm, no gene assigned.
- Doxorubicin [periplasm] + H+ [periplasm] → Doxorubicin [extracellular space] + H+ [cytosol]. Doxorubicin transport via TolC system, encoded by (k141_134_11 and k141_252_17 and k141_65_41) or (k141_252_17 and k141_252_18 and k141_65_41). MetaNetX MNXR97761.
- Deoxyuridine [extracellular space] ⇌ Deoxyuridine [periplasm]. Deoxyuridine transport via diffusion (extracellular to periplasm), encoded by k141_245_2. MetaNetX MNXR97819.
- D Valine [extracellular space] ⇌ D Valine [periplasm]. D valine transport via diffusion  extracellular to periplasm, no gene assigned.
- FAD [periplasm] ⇌ FAD [extracellular space]. FAD transport, outer membrane, encoded by k141_101_25 or k141_18_21 or k141_236_1 or k141_258_20.
- Fe(III)dicitrate [extracellular space] + H+ [periplasm] → Fe(III)dicitrate [periplasm] + H+ [cytosol]. Ferric-dicitrate transport via ton system (extracellular), encoded by (k141_125_18 and k141_125_19 and k141_93_3) or (k141_125_18 and k141_125_19 and k141_165_8 and k141_5_73) or (k141_125_18 and k141_125_19 and k141_165_8 and k141_93_3). MetaNetX MNXR99509.
- Ferric 2,3-dihydroxybenzoylserine [extracellular space] + H+ [periplasm] → Ferric 2,3-dihydroxybenzoylserine [periplasm] + H+ [cytosol]. Ferric 2,3-dihydroxybenzoylserine transport via ton system (extracellular), encoded by (k141_125_18 and k141_125_19 and k141_165_8) or (k141_100_56 and k141_125_18 and k141_125_19 and k141_165_8) or (k141_125_18 and k141_125_19 and k141_165_8 and k141_190_22). MetaNetX MNXR99512.
- Fe(III)hydroxamate [extracellular space] + H+ [periplasm] → Fe(III)hydroxamate [periplasm] + H+ [cytosol]. Fe(III)hydroxamine transport via ton system (extracellular), encoded by (k141_125_18 and k141_125_19 and k141_165_8) or (k141_125_18 and k141_125_19 and k141_165_8 and k141_33_17). MetaNetX MNXR99521.
- Fe-enterobactin [extracellular space] + H+ [periplasm] → Fe-enterobactin [periplasm] + H+ [cytosol]. Fe-enterobactin transport via ton system (extracellular), encoded by (k141_125_18 and k141_125_19 and k141_165_8) or (k141_125_18 and k141_125_19 and k141_188_45) or (k141_125_18 and k141_125_19 and k141_165_8 and k141_188_45). MetaNetX MNXR99549.
- Generic ferrioxamine-Fe-III [extracellular space] + H+ [periplasm] → Generic ferrioxamine-Fe-III [periplasm] + H+ [cytosol]. Ferroxamine transport via ton system (extracellular), encoded by (k141_125_18 and k141_125_19 and k141_165_8) or (k141_125_18 and k141_125_19 and k141_33_17) or (k141_125_18 and k141_125_19 and k141_165_8 and k141_33_17). MetaNetX MNXR143102.
- FMN C17H19N4O9P [periplasm] ⇌ FMN C17H19N4O9P [extracellular space]. FMN transport, outer membrane, encoded by k141_101_25 or k141_18_21 or k141_236_1 or k141_258_20.
- Fusidic acid [periplasm] + H+ [periplasm] → Fusidic acid [extracellular space] + H+ [cytosol]. Fusidic acid transport via TolC system, encoded by (k141_134_11 and k141_252_17 and k141_65_41) or (k141_252_17 and k141_252_18 and k141_65_41). MetaNetX MNXR99718.
- L glycinylglutamine [extracellular space] ⇌ L glycinylglutamine [periplasm]. L Glycinylglutamine transport via diffusion  extracellular to periplasm, no gene assigned.
- L glycinylglutamate [extracellular space] ⇌ L glycinylglutamate [periplasm]. L Histidinylglycine transport via diffusion  extracellular to periplasm, no gene assigned.
- Glycylglycine [extracellular space] ⇌ Glycylglycine [periplasm]. L Glycinylglycine transport via diffusion  extracellular to periplasm, no gene assigned.
- L Glycinylmethionine [extracellular space] ⇌ L Glycinylmethionine [periplasm]. L Glycinylmethionine transport via diffusion  extracellular to periplasm, no gene assigned.
- Glycylphenylalanine [extracellular space] ⇌ Glycylphenylalanine [periplasm]. L GlyPhe transport via diffusion  extracellular to periplasm, no gene assigned.
- L glycinylserine [extracellular space] ⇌ L glycinylserine [periplasm]. L Glycinylserine transport via diffusion  extracellular to periplasm, no gene assigned.
- Guanine [extracellular space] ⇌ Guanine [periplasm]. Guanine transport via diffusion (extracellular to periplasm), encoded by k141_245_2. MetaNetX MNXR100465.
- 3 Hydroxy 4 acetylthiobutanoic acid [periplasm] ⇌ 3 Hydroxy 4 acetylthiobutanoic acid [extracellular space]. S 3 Hydroxyacetylthio acid transport diffusion C40  extracellularperiplasm, no gene assigned.
- Bicarbonate [extracellular space] ⇌ Bicarbonate [periplasm]. Bicarbonate transport via diffusion (extracellular to periplasm), no gene assigned. Rhea 28695, 28696; MetaNetX MNXR100484.
- Hexadecanoate (n-C16:0) [extracellular space] → Hexadecanoate (n-C16:0) [periplasm]. Hexadecanoate transport via facilitated irreversible diffusion (extracellular to periplasm), encoded by k141_101_160. Rhea 45256, 45257; MetaNetX MNXR99101.
- Hexadecenoate (n-C16:1) [extracellular space] → Hexadecenoate (n-C16:1) [periplasm]. Hexadecenoate transport via facilitated irreversible diffusion (extracellular to periplasm), encoded by k141_101_160. MetaNetX MNXR99102.
- L histidinylglycine [extracellular space] ⇌ L histidinylglycine [periplasm]. L Histidinylglycine transport via diffusion  extracellular to periplasm, no gene assigned.
- L histidinylhistidine [extracellular space] ⇌ L histidinylhistidine [periplasm]. L Histidinylhistidine transport via diffusion  extracellular to periplasm, no gene assigned.
- 4-Hydroxyphenylacetate [extracellular space] ⇌ 4-Hydroxyphenylacetate [periplasm]. 4-hydroxyphenylacetate transport via diffusion (extracellular to periplasm), encoded by k141_101_25 or k141_18_21 or k141_236_1 or k141_258_20. MetaNetX MNXR95054.
- Heptanoate [extracellular space] → Heptanoate [periplasm]. Heptanoate transport via diffusion  extracellular to periplasm, no gene assigned.
- Indole 3 acetate [periplasm] ⇌ Indole 3 acetate [extracellular space]. Indole 3 acetate transport  exterior, no gene assigned.
- Inosine [extracellular space] ⇌ Inosine [periplasm]. Inosine transport via diffusion (extracellular to periplasm), encoded by k141_245_2. MetaNetX MNXR100849.
- Leucylleucine [extracellular space] ⇌ Leucylleucine [periplasm]. Leucylleucine transport via diffusion  extracellular to periplasm, no gene assigned.
- Linoleic acid (all cis C18:2) n-6 [extracellular space] → Linoleic acid (all cis C18:2) n-6 [periplasm]. Linoleic acid  n C182  transport periplasm, no gene assigned.
- Maltohexaose [extracellular space] → Maltohexaose [periplasm]. Maltohexaose transport via diffusion (extracellular to periplasm) irreversible, encoded by k141_230_12. MetaNetX MNXR101354.
- Maltopentaose [extracellular space] → Maltopentaose [periplasm]. MaltopentaoseMaltotriose transport via diffusion (extracellular to periplasm) irreversible, encoded by k141_230_12. MetaNetX MNXR101356.
- Maltotriose [extracellular space] → Maltotriose [periplasm]. Maltotriose transport via diffusion (extracellular to periplasm) irreversible, encoded by k141_230_12. MetaNetX MNXR101359.
- Maltotetraose [extracellular space] → Maltotetraose [periplasm]. MaltotetraoseMaltotriose transport via diffusion (extracellular to periplasm) irreversible, encoded by k141_230_12. MetaNetX MNXR101361.
- Maltose [extracellular space] → Maltose [periplasm]. MaltoseMaltotriose transport via diffusion (extracellular to periplasm) irreversible, encoded by k141_230_12. Rhea 33171, 33172; MetaNetX MNXR101364.
- 1-O-methyl-Beta-D-glucuronate [extracellular space] ⇌ 1-O-methyl-Beta-D-glucuronate [periplasm]. 1-O-methyl-Beta-D-glucuronate via diffusion (extracellular), encoded by k141_101_25 or k141_18_21 or k141_236_1 or k141_258_20.
- Myo-Inositol hexakisphosphate [extracellular space] → Myo-Inositol hexakisphosphate [periplasm]. Myo-inositol phosphate transport via diffusion (extracellular to periplasm), no gene assigned. MetaNetX MNXR101585.
- M-Xylene [extracellular space] ⇌ M-Xylene [periplasm]. M xylene  outer membrane porin transport, no gene assigned. MetaNetX MNXR101794.
- Nonanoate [extracellular space] → Nonanoate [periplasm]. Nonanoate transport via diffusion  extracellular to periplasm, no gene assigned.
- Octadecanoate (n-C18:0) [extracellular space] → Octadecanoate (n-C18:0) [periplasm]. Octadecanoate transport via facilitated irreversible diffusion (extracellular to periplasm), encoded by k141_101_160. Rhea 39807, 39808; MetaNetX MNXR99109.
- Octadecenoate (n-C18:1) [extracellular space] → Octadecenoate (n-C18:1) [periplasm]. Octadecenoate (n-C18:1) transport via facilitated irreversible diffusion (extracellular to periplasm), encoded by k141_101_160. Rhea 33655, 33656; MetaNetX MNXR99110.
- Phenylethyl alcohol [extracellular space] ⇌ Phenylethyl alcohol [periplasm]. Phenylethanol transport difusion, no gene assigned.
- Pentanesulfonate [extracellular space] ⇌ Pentanesulfonate [periplasm]. Pentasulfonate transport via diffusion  extracellular to periplasm, no gene assigned. MetaNetX MNXR102485.
- 10 Phenyldecanoic acid [extracellular space] → 10 Phenyldecanoic acid [periplasm]. 1  Phenyldecanoic acid transport via diffusion  extracellular to periplasm, no gene assigned.
- 7 Phenylheptanoic acid [extracellular space] → 7 Phenylheptanoic acid [periplasm]. 7 Phenylheptanoic acid transport via diffusion  extracellular to periplasm, no gene assigned.
- 6 Phenylhexanoic acid [extracellular space] → 6 Phenylhexanoic acid [periplasm]. 6 Phenylhexanoic transport via diffusion  extracellular to periplasm, no gene assigned.
- 9 Phenylnonanoic acid [extracellular space] → 9 Phenylnonanoic acid [periplasm]. 9 Phenylnonanoic acid transport via diffusion  extracellular to periplasm, no gene assigned.
- 8 Phenyloctanoic acid [extracellular space] → 8 Phenyloctanoic acid [periplasm]. 8 Phenyloctanoic acid transport via diffusion  extracellular to periplasm, no gene assigned.
- 5 phenylvaleric acid [extracellular space] → 5 phenylvaleric acid [periplasm]. 5 Phenylvaleric acid transport via diffusion  extracellular to periplasm, no gene assigned.
- Pentanoate [extracellular space] ⇌ Pentanoate [periplasm]. Pentanoate transport via diffusion (extracellular to periplasm), no gene assigned. MetaNetX MNXR103320.
- Petroselaidic acid [extracellular space] → Petroselaidic acid [periplasm]. 6E  Octadec 6 enoic acid transport via facilitated irreversible diffusion  extracellular to periplasm, no gene assigned.
- P-methyltoluene [extracellular space] ⇌ P-methyltoluene [periplasm]. P xylene  outer membrane porin transport, no gene assigned. MetaNetX MNXR103388.
- H+ [periplasm] + Salmochelin-S4-Fe-III [extracellular space] → H+ [cytosol] + Salmochelin-S4-Fe-III [periplasm]. Salmochelin S4 Fe III transport via ton system extracellular, encoded by (k141_125_18 and k141_125_19 and k141_165_8 and k141_188_45) or (k141_125_18 and k141_125_19 and k141_165_8 and k141_190_22). MetaNetX MNXR104258.
- H+ [periplasm] + Siroheme [extracellular space] → H+ [cytosol] + Siroheme [periplasm]. Siroheme ton dependend transport system  extracellular to periplasm, encoded by k141_125_18 and k141_125_19 and k141_136_5.
- 2 4 6 Trinitrotoluene [extracellular space] → 2 4 6 Trinitrotoluene [periplasm]. Trinitrotoluene transport via diffusion  extracellular to periplasm  irreversible, no gene assigned.
- Tetradecanoate (n-C14:0) [extracellular space] → Tetradecanoate (n-C14:0) [periplasm]. Tetradecanoate transport via facilitated irreversible diffusion (extracellular to periplasm), encoded by k141_101_160. MetaNetX MNXR99092.
- Tetradecenoate (n-C14:1) [extracellular space] → Tetradecenoate (n-C14:1) [periplasm]. Tetradecenoate transport via facilitated irreversible diffusion (extracellular to periplasm), encoded by k141_101_160. MetaNetX MNXR99096.
- H+ [periplasm] + Tetracycline [periplasm] → H+ [cytosol] + Tetracycline [extracellular space]. Tetracycline transport via TolC system, encoded by (k141_134_11 and k141_252_17 and k141_65_41) or (k141_151_10 and k141_252_17 and k141_252_18) or (k141_252_17 and k141_252_18 and k141_65_41) or (k141_77_28 and k141_77_29 and k141_77_30). MetaNetX MNXR104977.
- Uridine [extracellular space] ⇌ Uridine [periplasm]. Uridine transport via diffusion (extracellular to periplasm), encoded by k141_245_2. MetaNetX MNXR105165.
- Vaccenic acid [extracellular space] → Vaccenic acid [periplasm]. Vacenic acid  transport via  extracellular to periplasm, no gene assigned.
- Novobiocin [extracellular space] ⇌ Novobiocin [periplasm]. Novobiocin transport via diffusion (extracellular to periplasm), spontaneous (no gene). Rhea 35175, 35176; MetaNetX MNXR102008.
- H+ [periplasm] + Novobiocin [periplasm] → H+ [cytosol] + Novobiocin [extracellular space]. Novobiocin transport via TolC system, encoded by (k141_134_11 and k141_252_17 and k141_65_41) or (k141_252_17 and k141_252_18 and k141_65_41). MetaNetX MNXR102009.
- Protoheme [periplasm] → Protoheme [extracellular space]. Protoheme transport irreversible out via diffusion (periplasm to extracellular), no gene assigned. MetaNetX MNXR102625.
- H+ [periplasm] + Protoheme [extracellular space] → H+ [cytosol] + Protoheme [periplasm]. Heme ton dependend transport system  extracellular to periplasm, encoded by k141_125_18 and k141_125_19 and k141_136_5.

Genes: k141_230_12, k141_101_25, k141_18_21, k141_236_1, k141_258_20, k141_163_17, k141_245_2, k141_134_11, k141_252_17, k141_65_41, k141_151_10, k141_252_18, k141_77_28, k141_77_29, k141_77_30, k141_125_18, k141_125_19, k141_165_8, k141_209_43, k141_101_160, k141_93_3, k141_5_73, k141_100_56, k141_190_22, k141_33_17, k141_188_45, k141_136_5